A KEGG organism pathway
Organism: Brevibacillus sp. NSP2.1 (Prokaryotes > Bacteria > Bacilli > Brevibacillus)
The steps and any description are KEGG's general ones. This genome's genes are matched to them by orthology.
Only part of this genome's gene assignments is listed here.

Genes:
* cysE (M655_026995): serine O-acetyltransferase [K00640; EC 2.3.1.30]

Name of this pathway: Exopolysaccharide biosynthesis - Brevibacillus sp. NSP2.1
KEGG pathway brep00543
Class: Metabolism > Glycan biosynthesis and metabolism
